Organism: Bos taurus
Category: Metabolic

Description
A triglyceride (TG, triacylglycerol, TAG, or triacylglyceride) is an ester derived from glycerol and three fatty acids. Triglycerides are the main constituents of body fat in humans and other animals, as well as vegetable fat. They are also present in the blood to enable the bidirectional transference of adipose fat and blood glucose from the liver, and are a major component of human skin oils (Wikipedia). De novo biosynthesis of triglycerides is also known as the phosphatidic acid pathway, and it is mainly associated with the liver and adipose tissue. All membrane-localized enzymes are coloured dark green in the image. First, dihydroxyacetone phosphate (or glycerone phosphate) from glycolysis is used by the cytosolic enzyme glycerol-3-phosphate dehydrogenase [NAD(+)] to synthesize sn-glycerol 3-phosphate. Second, the mitochondrial outer membrane enzyme glycerol-3-phosphate acyltransferase esterifies an acyl-group to the sn-1 position of sn-glycerol 3-phosphate to form 1-acyl-sn-glycerol 3-phosphate (lysophosphatidic acid or LPA). The next three steps are localized to the endoplasmic reticulum membrane. The enzyme 1-acyl-sn-glycerol-3-phosphate acyltransferase converts LPA into phosphatidic acid (1,2-diacyl-sn-glycerol 3-phosphate) by esterifying an acyl-group to the sn-2 position of the glycerol backbone. Next, magnesium-dependent phosphatidate phosphatase catalyzes the conversion of phosphatidic acid into diacylglycerol. Last, the enzyme diacylglycerol O-acyltransferase synthesizes triacylglycerol from diacylglycerol and a fatty acyl-CoA.

Proteins
Glycerol-3-phosphate dehydrogenase [NAD(+)], cytoplasmic (GPD1, Q5EA88); Dihydroxyacetone phosphate acyltransferase (GNPAT, A4IF87); Lipin 1 (LPIN1, E1BPE8); Diacylglycerol O-acyltransferase 1 (DGAT1, Q8MK44); 1-acyl-sn-glycerol-3-phosphate acyltransferase alpha (AGPAT1, Q95JH2)

Metabolites
Coenzyme A; DG(20:5(5Z,8Z,11Z,14Z,17Z)/22:0/0:0); Dihydroxyacetone phosphate; Docosanoyl-CoA; Eicosapentaenoyl-CoA; Erucoyl-CoA; Glycerol 3-phosphate; Hydrogen Ion; LPA(20:5(5Z,8Z,11Z,14Z,17Z)/0:0); NAD; NADH; PA(20:5(5Z,8Z,11Z,14Z,17Z)/22:0); Phosphate; TG(20:5(5Z,8Z,11Z,14Z,17Z)/22:0/22:1(13Z)); Water

Steps
1. NADH + Dihydroxyacetone phosphate + Hydrogen Ion => NAD + Glycerol 3-phosphate; enzyme: Glycerol-3-phosphate dehydrogenase [NAD(+)], cytoplasmic (GPD1)
2. Eicosapentaenoyl-CoA + Glycerol 3-phosphate => Coenzyme A + LPA(20:5(5Z,8Z,11Z,14Z,17Z)/0:0); enzyme: Dihydroxyacetone phosphate acyltransferase (GNPAT)
3. Transport: LPA(20:5(5Z,8Z,11Z,14Z,17Z)/0:0) [Mitochondrial Outer Membrane] => LPA(20:5(5Z,8Z,11Z,14Z,17Z)/0:0) [Endoplasmic Reticulum Membrane]
4. Docosanoyl-CoA + LPA(20:5(5Z,8Z,11Z,14Z,17Z)/0:0) => Coenzyme A + PA(20:5(5Z,8Z,11Z,14Z,17Z)/22:0); enzyme: 1-acyl-sn-glycerol-3-phosphate acyltransferase alpha (AGPAT1)
5. Water + PA(20:5(5Z,8Z,11Z,14Z,17Z)/22:0) => DG(20:5(5Z,8Z,11Z,14Z,17Z)/22:0/0:0) + Phosphate; enzyme: Lipin 1 (LPIN1)
6. DG(20:5(5Z,8Z,11Z,14Z,17Z)/22:0/0:0) + Erucoyl-CoA => Coenzyme A + TG(20:5(5Z,8Z,11Z,14Z,17Z)/22:0/22:1(13Z)); enzyme: Diacylglycerol O-acyltransferase 1 (DGAT1)

Linked pathways
Glycolysis via Dihydroxyacetone phosphate

Pathway: De Novo Triacylglycerol Biosynthesis TG(20:5(5Z,8Z,11Z,14Z,17Z)/22:0/22:1(13Z)) (SMP0076942, PW077958)